methyl ketone biosynthesis (engineered) in an organism or community that the file does not name
Subsystem of ecoli_k12-draft (kshitijtandon/fisabio-gapseq-workshop), a genome-scale metabolic model of an organism or community that the file does not name. It holds 46 reactions and 5 genes.

1. (S)-3-Hydroxybutanoyl-CoA:NAD+ oxidoreductase (rxn01451_c0), EC 1.1.1.35
   NAD + (S)-3-Hydroxybutyryl-CoA <=> H+ + NADH + Acetoacetyl-CoA  (cytosol)
   Genes: NP_415913.1 and (NP_416843.1 or NP_418288.1)
   KEGG R01975; MetaNetX MNXR100541

2. 3-Hydroxypropionyl-CoA hydro-lyase (rxn02181_c0), EC 4.2.1.17
   3-Hydroxypropanoyl-CoA <=> H2O + Acrylyl-CoA  (cytosol)
   Genes: (NP_415911.1 or NP_415912.1) and (NP_416843.1 or NP_418288.1)
   KEGG R03045; MetaNetX MNXR100691

3. 3-Hydroxyisopentyl-CoA hydro-lyase (rxn02888_c0), EC 4.2.1.17
   3-Hydroxyisovaleryl-CoA <=> H2O + H+ + Dimethylacryloyl-CoA  (cytosol)
   Genes: (NP_415911.1 or NP_415912.1) and (NP_416843.1 or NP_418288.1)
   KEGG R04137; MetaNetX MNXR97882

4. (S)-3-Hydroxydodecanoyl-CoA hydro-lyase (rxn02911_c0), EC 4.2.1.17
   (S)-3-Hydroxydodecanoyl-CoA <=> H2O + (2E)-Dodecenoyl-CoA  (cytosol)
   Genes: (NP_415911.1 or NP_415912.1) and (NP_416843.1 or NP_418288.1)
   KEGG R04170; MetaNetX MNXR97890

5. (2S,3S)-3-Hydroxy-2-methylbutanoyl-CoA hydro-liase (rxn02934_c0), EC 4.2.1.17
   2-methyl-3-hydroxy-butyryl-CoA <=> H2O + Tiglyl-CoA  (cytosol)
   Genes: (NP_415911.1 or NP_415912.1) and (NP_416843.1 or NP_418288.1)
   KEGG R04204; MetaNetX MNXR97894

6. Enoyl-CoA-hydratase-1 (rxn13450_c0), EC 4.2.1.17
   H2O + H+ + Tiglyl-CoA <=> 3-Hydroxy-2-methyl-butyryl-CoA  (cytosol)
   Genes: (NP_415911.1 or NP_415912.1) and (NP_416843.1 or NP_418288.1)

7. (S)-3-Hydroxyisobutyryl-CoA hydro-lyase (rxn02949_c0), EC 4.2.1.17
   H2O + Methacrylyl-CoA <=> (S)-3-Hydroxyisobutyryl-CoA  (cytosol)
   Genes: (NP_415911.1 or NP_415912.1) and (NP_416843.1 or NP_418288.1)
   MetaNetX MNXR97885

8. (S)-3-Hydroxyhexadecanoyl-CoA:NAD+ oxidoreductase (rxn03239_c0), EC 1.1.1.35
   NAD + (S)-3-Hydroxyhexadecanoyl-CoA <=> H+ + NADH + 3-Oxopalmitoyl-CoA  (cytosol)
   Genes: NP_415913.1 and (NP_416843.1 or NP_418288.1)
   KEGG R04737; MetaNetX MNXR100548

9. (S)-3-Hydroxyhexadecanoyl-CoA hydro-lyase (rxn03240_c0), EC 4.2.1.17
   (S)-3-Hydroxyhexadecanoyl-CoA <=> H2O + (2E)-Hexadecenoyl-CoA  (cytosol)
   Genes: (NP_415911.1 or NP_415912.1) and (NP_416843.1 or NP_418288.1)
   KEGG R04738; MetaNetX MNXR97892

10. (S)-3-Hydroxydodecanoyl-CoA:NAD+ oxidoreductase (rxn03242_c0), EC 1.1.1.35
   NAD + (S)-3-Hydroxydodecanoyl-CoA <=> H+ + NADH + 3-Oxododecanoyl-CoA  (cytosol)
   Genes: NP_415913.1 and (NP_416843.1 or NP_418288.1)
   KEGG R04741; MetaNetX MNXR100546

11. (S)-Hydroxydecanoyl-CoA:NAD+ oxidoreductase (rxn03244_c0), EC 1.1.1.35
   NAD + (S)-Hydroxydecanoyl-CoA <=> H+ + NADH + 3-Oxodecanoyl-CoA  (cytosol)
   Genes: NP_415913.1 and (NP_416843.1 or NP_418288.1)
   KEGG R04743; MetaNetX MNXR100545

12. (S)-Hydroxydecanoyl-CoA hydro-lyase (rxn03245_c0), EC 4.2.1.17
   (S)-Hydroxydecanoyl-CoA <=> H2O + (2E)-Decenoyl-CoA  (cytosol)
   Genes: (NP_415911.1 or NP_415912.1) and (NP_416843.1 or NP_418288.1)
   KEGG R04744; MetaNetX MNXR97889

13. (S)-Hydroxyoctanoyl-CoA:NAD+ oxidoreductase (rxn03246_c0), EC 1.1.1.35
   NAD + (S)-Hydroxyoctanoyl-CoA <=> H+ + NADH + 3-Oxooctanoyl-CoA  (cytosol)
   Genes: NP_415913.1 and (NP_416843.1 or NP_418288.1)
   KEGG R04745; MetaNetX MNXR100544

14. (S)-Hydroxyoctanoyl-CoA hydro-lyase (rxn03247_c0), EC 4.2.1.17
   (S)-Hydroxyoctanoyl-CoA <=> H2O + (2E)-Octenoyl-CoA  (cytosol)
   Genes: (NP_415911.1 or NP_415912.1) and (NP_416843.1 or NP_418288.1)
   KEGG R04746; MetaNetX MNXR97888

15. (S)-Hydroxyhexanoyl-CoA:NAD+ oxidoreductase (rxn03249_c0), EC 1.1.1.35
   NAD + (S)-Hydroxyhexanoyl-CoA <=> H+ + NADH + 3-Oxohexanoyl-CoA  (cytosol)
   Genes: NP_415913.1 and (NP_416843.1 or NP_418288.1)
   KEGG R04748; MetaNetX MNXR100543

16. (S)-Hydroxyhexanoyl-CoA hydro-lyase (rxn03250_c0), EC 4.2.1.17
   (S)-Hydroxyhexanoyl-CoA <=> H2O + (2E)-Hexenoyl-CoA  (cytosol)
   Genes: (NP_415911.1 or NP_415912.1) and (NP_416843.1 or NP_418288.1)
   KEGG R04749; MetaNetX MNXR97886

17. 3alpha,7alpha,24-trihydroxy-5beta-cholestanoyl-CoA:NAD+ oxidoreductase (rxn03287_c0), EC 1.1.1.35
   NAD + 3alpha,7alpha,24-Trihydroxy-5beta-cholestanoyl-CoA <=> H+ + NADH + 3alpha,7alpha-Dihydroxy-5beta-24-oxocholestanoyl-CoA  (cytosol)
   Genes: NP_415913.1 and (NP_416843.1 or NP_418288.1)
   KEGG R04810; MetaNetX MNXR109134

18. 3alpha,7alpha,12alpha,24-tetrahydroxy-5beta-cholestanoyl-CoA:NAD+ oxidoreductase (rxn03289_c0), EC 1.1.1.35
   NAD + 3alpha,7alpha,12alpha,24-Tetrahydroxy-5beta-cholestanoyl-CoA <=> H+ + NADH + 3alpha,7alpha,12alpha-Trihydroxy-5beta-24-oxocholestanoyl-CoA  (cytosol)
   Genes: NP_415913.1 and (NP_416843.1 or NP_418288.1)
   KEGG R04812; MetaNetX MNXR109136

19. 3alpha,7alpha,12alpha,24-tetrahydroxy-5beta-cholestanoyl-CoA:NAD+ oxidoreductase (rxn15495_c0), EC 1.1.1.35
   NAD + (24R,25R)-3alpha,7alpha,12alpha,24-Tetrahydroxy-5beta-cholestan-26- oyl-CoA <=> H+ + NADH + 3alpha,7alpha,12alpha-Trihydroxy-5beta-24-oxocholestanoyl-CoA  (cytosol)
   Genes: NP_415913.1 and (NP_416843.1 or NP_418288.1)

20. (3S)-3-Hydroxyacyl-CoA:NAD+ oxidoreductase (rxn03860_c0), EC 1.1.1.35
   NAD + (Hydroxymethylphenyl)succinyl-CoA <=> H+ + NADH + Benzoylsuccinyl-CoA  (cytosol)
   Genes: NP_415913.1 and (NP_416843.1 or NP_418288.1)
   KEGG R05575; MetaNetX MNXR109693

21. cis-2-Methyl-5-isopropylhexa-2,5-dienoyl-CoA hydro-lyase (rxn04274_c0), EC 4.2.1.17
   H2O + cis-2-Methyl-5-isopropylhexa-2,5-dienoyl-CoA <=> 3-Hydroxy-2,6-dimethyl-5-methylene-heptanoyl-CoA  (cytosol)
   Genes: (NP_415911.1 or NP_415912.1) and (NP_416843.1 or NP_418288.1)
   KEGG R06411; MetaNetX MNXR110228

22. trans-2-Methyl-5-isopropylhexa-2,5-dienoyl-CoA hydro-lyase (rxn04275_c0), EC 4.2.1.17
   H2O + trans-2-Methyl-5-isopropylhexa-2,5-dienoyl-CoA <=> 3-Hydroxy-2,6-dimethyl-5-methylene-heptanoyl-CoA  (cytosol)
   Genes: (NP_415911.1 or NP_415912.1) and (NP_416843.1 or NP_418288.1)
   KEGG R06412; MetaNetX MNXR110229

23. (S)-3-hydroxyacyl-CoA:NAD+ oxidoreductase (rxn04750_c0), EC 1.1.1.35
   H+ + NADH + 3-Oxoadipyl-CoA => NAD + (3S)-3-Hydroxyadipyl-CoA  (cytosol)
   Genes: NP_415913.1 and (NP_416843.1 or NP_418288.1)
   KEGG R06941; MetaNetX MNXR100555

24. (3S)-3-hydroxyacyl-CoA hydro-lyase (rxn04751_c0), EC 4.2.1.17
   H2O + 5-Carboxy-2-pentenoyl-CoA <=> H+ + (3S)-3-Hydroxyadipyl-CoA  (cytosol)
   Genes: (NP_415911.1 or NP_415912.1) and (NP_416843.1 or NP_418288.1)
   MetaNetX MNXR110666

25. (3S)-3-Hydroxyacyl-CoA:NAD+ oxidoreductase (rxn06037_c0), EC 1.1.1.35
   NAD + (S)-3-Hydroxyacyl-CoA <=> H+ + NADH + 3-Oxoacyl-CoA  (cytosol)
   Genes: NP_415913.1 and (NP_416843.1 or NP_418288.1)
   KEGG R01778; MetaNetX MNXR100551

26. (3S)-3-Hydroxyacyl-CoA hydro-lyase (rxn06216_c0), EC 4.2.1.17
   (S)-3-Hydroxyacyl-CoA <=> H2O + trans-2-Enoyl-CoA  (cytosol)
   Genes: (NP_415911.1 or NP_415912.1) and (NP_416843.1 or NP_418288.1)
   KEGG R02685; MetaNetX MNXR107667

27. (3R)-3-Hydroxyacyl-CoA hydro-lyase (rxn06347_c0), EC 4.2.1.17
   (R)-3-Hydroxyacyl-CoA <=> H2O + cis-2,3-Dehydroacyl-CoA  (cytosol)
   Genes: (NP_415911.1 or NP_415912.1) and (NP_416843.1 or NP_418288.1)
   KEGG R03224; MetaNetX MNXR108030

28. (S)-3-Hydroxytetradecanoyl-CoA:NAD+ oxidoreductase (rxn06777_c0), EC 1.1.1.35
   H+ + NADH + 3-Oxotetradecanoyl-CoA => NAD + (S)-3-Hydroxytetradecanoyl-CoA  (cytosol)
   Genes: NP_415913.1 and (NP_416843.1 or NP_418288.1)
   KEGG R04739; MetaNetX MNXR100547

29. (S)-3-Hydroxytetradecanoyl-CoA hydro-lyase (rxn03241_c0), EC 4.2.1.17
   (S)-3-Hydroxytetradecanoyl-CoA <=> H2O + (2E)-Tetradecenoyl-CoA  (cytosol)
   Genes: (NP_415911.1 or NP_415912.1) and (NP_416843.1 or NP_418288.1)
   KEGG R04740; MetaNetX MNXR97891

30. rxn07679 (rxn07679_c0), EC 4.2.1.17
   3-Hydroxy-OPC8-CoA <=> H2O + trans-2-Enoyl-OPC8-CoA  (cytosol)
   Genes: (NP_415911.1 or NP_415912.1) and (NP_416843.1 or NP_418288.1)
   KEGG R07889; MetaNetX MNXR111472

31. rxn07680 (rxn07680_c0), EC 1.1.1.35
   NAD + 3-Hydroxy-OPC8-CoA <=> H+ + NADH + 3-Oxo-OPC8-CoA  (cytosol)
   Genes: NP_415913.1 and (NP_416843.1 or NP_418288.1)
   KEGG R07890; MetaNetX MNXR111473

32. rxn07683 (rxn07683_c0), EC 4.2.1.17
   3-Hydroxy-OPC6-CoA <=> H2O + trans-2-Enoyl-OPC6-CoA  (cytosol)
   Genes: (NP_415911.1 or NP_415912.1) and (NP_416843.1 or NP_418288.1)
   KEGG R07893; MetaNetX MNXR111476

33. rxn07684 (rxn07684_c0), EC 1.1.1.35
   NAD + 3-Hydroxy-OPC6-CoA <=> H+ + NADH + 3-Oxo-OPC6-CoA  (cytosol)
   Genes: NP_415913.1 and (NP_416843.1 or NP_418288.1)
   KEGG R07894; MetaNetX MNXR111477

34. rxn07687 (rxn07687_c0), EC 4.2.1.17
   3-Hydroxy-OPC4-CoA <=> H2O + trans-2-Enoyl-OPC4-CoA  (cytosol)
   Genes: (NP_415911.1 or NP_415912.1) and (NP_416843.1 or NP_418288.1)
   KEGG R07897; MetaNetX MNXR111480

35. rxn07688 (rxn07688_c0), EC 1.1.1.35
   NAD + 3-Hydroxy-OPC4-CoA <=> H+ + NADH + 3-Oxo-OPC4-CoA  (cytosol)
   Genes: NP_415913.1 and (NP_416843.1 or NP_418288.1)
   KEGG R07898; MetaNetX MNXR111481

36. 3-hydroxy-5-methylhex-4-enoyl-CoA hydro-lyase (rxn07882_c0), EC 4.2.1.17
   H2O + (2E)-5-Methylhexa-2,4-dienoyl-CoA <=> 3-Hydroxy-5-methylhex-4-enoyl-CoA  (cytosol)
   Genes: (NP_415911.1 or NP_415912.1) and (NP_416843.1 or NP_418288.1)
   KEGG R08093; MetaNetX MNXR111672

37. 3-hydroxy-5-methylhex-4-enoyl-CoA:NAD+ oxidoreductase (rxn07883_c0), EC 1.1.1.35
   NAD + 3-Hydroxy-5-methylhex-4-enoyl-CoA <=> H+ + NADH + 5-Methyl-3-oxo-4-hexenoyl-CoA  (cytosol)
   Genes: NP_415913.1 and (NP_416843.1 or NP_418288.1)
   KEGG R08094; MetaNetX MNXR111673

38. 3-hydroxyacyl-CoA dehydratase (3-hydroxyoctadecanoyl-CoA) (rxn08413_c0), EC 4.2.1.17
   (S)-3-Hydroxyoctadecanoyl-CoA <=> H2O + (2E)-Octadecenoyl-CoA  (cytosol)
   Genes: (NP_415911.1 or NP_415912.1) and (NP_416843.1 or NP_418288.1)

39. 3-hydroxyacyl-CoA dehydrogenase (3-oxooctadecanoyl-CoA) (rxn08700_c0), EC 1.1.1.35
   NAD + (S)-3-Hydroxyoctadecanoyl-CoA => H+ + NADH + 3-Oxostearoyl-CoA  (cytosol)
   Genes: NP_415913.1 and (NP_416843.1 or NP_418288.1)

40. acyl-CoA oxidase (octadecanoyl-CoA), peroxisomal (rxn09475_c0), EC 1.3.3.6
   H+ + O2 + strcoa => H2O2 + (2E)-Octadecenoyl-CoA  (cytosol)

41. acyl-CoA oxidase (hexadecanoyl-CoA), peroxisomal (rxn09476_c0), EC 1.3.3.6
   O2 + Palmitoyl-CoA => H2O2 + (2E)-Hexadecenoyl-CoA  (cytosol)

42. acyl-CoA oxidase (rxn09477_c0), EC 1.3.3.6
   O2 + Myristoyl-CoA => H2O2 + (2E)-Tetradecenoyl-CoA  (cytosol)

43. acyl-CoA oxidase (dodecanoyl-CoA), peroxisomal (rxn09478_c0), EC 1.3.3.6
   O2 + Lauroyl-CoA => H2O2 + (2E)-Dodecenoyl-CoA  (cytosol)

44. acyl-CoA oxidase (decanoyl-CoA), peroxisomal (rxn09479_c0), EC 1.3.3.6
   O2 + Decanoyl-CoA => H2O2 + (2E)-Decenoyl-CoA  (cytosol)

45. Enoyl-CoA hydratase (rxn11152_c0), EC 4.2.1.17
   H2O + H+ + Methacrylyl-CoA <=> 3-Hydroxyisobutyryl-CoA  (cytosol)
   Genes: (NP_415911.1 or NP_415912.1) and (NP_416843.1 or NP_418288.1)

46. 3-Hydroxy-2-methylpropanoate:NAD+ oxidoreductase (rxn15510_c0), EC 1.1.1.35
   NAD + (2R)-3-hydroxy-2-methylpropanoate <=> H+ + NADH + (2S)-2-methyl-3-oxopropanoate  (cytosol)
   Genes: NP_415913.1 and (NP_416843.1 or NP_418288.1)